Naphthalene degradation in Lactiplantibacillus plantarum
Subsystem of Lactobacillus plantarum strain RI-165 (Tjmoutinho/Lactobacillus), a genome-scale metabolic model of Lactiplantibacillus plantarum. It holds 7 reactions and 6 genes.
The model file names no subsystems; reactions are grouped by the subsystem or pathway that their identifiers have in BiGG, VMH, KEGG or MetaCyc, so a group may be only a fragment of its pathway.

reaction | equation | compartment | EC | gene rule | PMID
rxn04723 | H2O + NAD + 3-Methylsalicylaldehyde <-> NADH + 2 H+ + 3-Methylsalicylate | cytosol | 1.2.1.- | 1590_._357_._peg_._1558 | -
(2-naphthyl)methanol:NAD+ oxidoreductase | NAD + (2-Naphthyl)methanol <-> NADH + H+ + 2-Naphthaldehyde | cytosol | 1.1.1.1 | 1590_._357_._peg_._1722 or 1590_._357_._peg_._1862 or 1590_._357_._peg_._2608 or 1590_._357_._peg_._664 or 1590_._357_._peg_._837 | -
rxn04737 | H2O + NAD + 2-Naphthaldehyde <-> NADH + 2 H+ + 2-Naphthoic acid | cytosol | 1.2.1.- | 1590_._357_._peg_._1558 | -
salicylaldehyde:NAD+ oxidoreductase | H2O + NAD + Salicylaldehyde <-> NADH + 2 H+ + SALC | cytosol | 1.2.1.-, 1.2.1.65 | 1590_._357_._peg_._1558 | -
1-hydroxymethylnaphthalene:NAD+ oxidoreductase | NAD + 1-Naphthalenemethanol <-> NADH + H+ + 1-Naphthaldehyde | cytosol | 1.1.1.1 | 1590_._357_._peg_._1722 or 1590_._357_._peg_._1862 or 1590_._357_._peg_._2608 or 1590_._357_._peg_._664 or 1590_._357_._peg_._837 | -
rxn04727 | H2O + NAD + 1-Naphthaldehyde <-> NADH + 2 H+ + 1-Naphthoic acid | cytosol | 1.2.1.- | 1590_._357_._peg_._1558 | -
rxn04744 | H2O + NAD + 4-Hydroxymethylsalicylaldehyde <-> NADH + 2 H+ + 4-Hydroxymethylsalicylate | cytosol | 1.2.1.- | 1590_._357_._peg_._1558 | -